One subsystem of SRR9205716.asm1 (Gibbons-Lab/2021_microbiome_course_data), a genome-scale metabolic model of an organism or community that the file does not name: 47 reactions and 20 genes.
The model file names no subsystems; reactions are grouped by the subsystem or pathway that their identifiers have in BiGG, VMH, KEGG or MetaCyc, so a group may be only a fragment of its pathway.

1. Adenylate kinase (Inorganic triphosphate), EC 2.7.4.3
   AMP + Inorganic triphosphate <=> ADP + Diphosphate  (cytosol)
   Genes: k141_36_58
   MetaNetX MNXR95451

2. Adenylate kinase (Inorganic triphosphate)
   AMP + Inorganic triphosphate <=> ADP + Diphosphate  (cytosol)
   Genes: k141_36_58

3. NCAIR synthetase and NCAIR mutase
   5-amino-1-(5-phospho-D-ribosyl)imidazole + ATP + Bicarbonate => 5-amino-1-(5-phospho-D-ribosyl)imidazole-4-carboxylate + ADP + H+ + Phosphate  (cytosol)
   Genes: k141_13_413

4. Aspartate carbamoyltransferase
   L-Aspartate + Carbamoyl phosphate => N-Carbamoyl-L-aspartate + H+ + Phosphate  (cytosol)
   Genes: k141_94_22

5. ATP pyridoxal 5'-phosphotransferase
   ATP + Pyridoxamine => ADP + Pyridoxamine 5'-phosphate + H+  (cytosol)
   Genes: k141_126_149

6. DTTP cytidine 5'-phosphotransferase
   Cytidine + DTTP <=> CMP + DTDP + H+  (cytosol)
   Genes: k141_34_10

7. CMP deaminase, EC 3.5.4.12
   CMP + H2O + H+ => Ammonium + UMP  (cytosol)
   Genes: k141_25_38 or k141_82_45
   MetaNetX MNXR96803

8. CTP synthase  NH3, EC 6.3.4.2
   ATP + Ammonium + UTP => ADP + CTP + 2 H+ + Phosphate  (cytosol)
   Genes: k141_79_185
   Rhea 16597, 16598; KEGG R00571; MetaNetX MNXR96944

9. Cytidine kinase (ATP)
   ATP + Cytidine => ADP + CMP + H+  (cytosol)
   Genes: k141_34_10

10. Cytidine kinase (GTP)
   Cytidine + GTP => CMP + GDP + H+  (cytosol)
   Genes: k141_34_10

11. Cytidylate kinase (dCMP,dGTP)
   Cytidine + DGTP <=> CMP + DGDP + H+  (cytosol)
   Genes: k141_34_10

12. DATP cytidine 5'-phosphotransferase
   Cytidine + DATP => CMP + DADP + H+  (cytosol)
   Genes: k141_34_10

13. DATP uridine 5'-phosphotransferase
   DATP + Uridine => DADP + UMP + H+  (cytosol)
   Genes: k141_34_10

14. DCTP cytidine 5'-phosphotransferase
   Cytidine + DCTP => CMP + DCDP + H+  (cytosol)
   Genes: k141_34_10

15. DGTP uridine 5'-phosphotransferase
   DGTP + Uridine => DGDP + UMP + H+  (cytosol)
   Genes: k141_34_10

16. Dihydoorotic acid dehydrogenase NAD
   (S)-Dihydroorotate + Nicotinamide adenine dinucleotide => H+ + Nicotinamide adenine dinucleotide - reduced + Orotate  (cytosol)
   Genes: k141_104_87 or (k141_126_7 and k141_126_8)

17. Deoxyribokinase
   ATP + Deoxyribose => 2-Deoxy-D-ribose 5-phosphate + ADP + H+  (cytosol)
   Genes: k141_13_106

18. DTTP uridine 5'-phosphotransferase
   DTTP + Uridine => DTDP + UMP + H+  (cytosol)
   Genes: k141_34_10

19. DUTP cytidine 5'-phosphotransferase
   Cytidine + DUTP => CMP + DUDP + H+  (cytosol)
   Genes: k141_34_10

20. DUTP diphosphatase
   DUTP + H2O => DUMP + Diphosphate + H+  (cytosol)
   Genes: k141_99_331

21. 5'-nucleotidase (dUMP)
   DUMP + H2O => Deoxyuridine + Phosphate  (cytosol)
   Genes: k141_13_435 or k141_88_62

22. Deoxyuridine kinase (ATP:Deoxyuridine)
   ATP + Deoxyuridine => ADP + DUMP + H+  (cytosol)
   Genes: k141_88_62

23. Deoxyuridine phosphorylase
   Deoxyuridine + Phosphate <=> 2-Deoxy-D-ribose 1-phosphate + Uracil  (cytosol)
   Genes: k141_31_96

24. Purine-nucleoside phosphorylase (Deoxyadenosine)
   Deoxyadenosine + Phosphate <=> 2-Deoxy-D-ribose 1-phosphate + Adenine  (cytosol)
   Genes: k141_31_96

25. Purine-nucleoside phosphorylase (Deoxyguanosine)
   Deoxyguanosine + Phosphate <=> 2-Deoxy-D-ribose 1-phosphate + Guanine  (cytosol)
   Genes: k141_31_96

26. Purine-nucleoside phosphorylase (Deoxyinosine)
   Deoxyinosine + Phosphate <=> 2-Deoxy-D-ribose 1-phosphate + Hypoxanthine  (cytosol)
   Genes: k141_31_96

27. Purine-nucleoside phosphorylase (Inosine)
   Inosine + Phosphate <=> Hypoxanthine + Alpha-D-Ribose 1-phosphate  (cytosol)
   Genes: k141_31_96

28. Purine-nucleoside phosphorylase (Adenosine)
   Adenosine + Phosphate <=> Adenine + Alpha-D-Ribose 1-phosphate  (cytosol)
   Genes: k141_31_96

29. Purine-nucleoside phosphorylase (Xanthosine)
   Phosphate + Xanthosine <=> Alpha-D-Ribose 1-phosphate + Xanthine  (cytosol)
   Genes: k141_31_96

30. DUTP uridine 5'-phosphotransferase
   DUTP + Uridine => DUDP + UMP + H+  (cytosol)
   Genes: k141_34_10

31. Glutamyl-tRNA synthetase
   ATP + L-Glutamate + TRNA (Glu) => AMP + L-Glutamyl-tRNA(Glu) + Diphosphate  (cytosol)
   Genes: k141_67_72

32. 5-Methylcytosine aminohydrolase, EC 3.5.4.1
   5-Methylcytosine + H2O + H+ => Ammonium + Thymine  (cytosol)
   Genes: k141_88_105
   Rhea 30759, 30760; KEGG R01411; MetaNetX MNXR101425

33. Nucleoside triphosphate pyrophosphorylase (ditp)
   DITP(4-) + H2O => DIMP C10H12N4O7P + Diphosphate + H+  (cytosol)
   Genes: k141_35_149

34. Nucleoside triphosphate pyrophosphorylase (xtp)
   H2O + XTP => Diphosphate + Xanthosine 5'-phosphate + H+  (cytosol)
   Genes: k141_35_149

35. Nucleoside triphosphate pyrophosphorylase (dgtp)
   DGTP + H2O => DGMP + Diphosphate + H+  (cytosol)
   Genes: k141_35_149

36. Nucleoside triphosphate pyrophosphorylase (gtp)
   GTP + H2O => GMP + Diphosphate + H+  (cytosol)
   Genes: k141_35_149

37. Nucleoside triphosphate pyrophosphorylase (utp)
   H2O + UTP => Diphosphate + UMP + H+  (cytosol)
   Genes: k141_35_149

38. Nucleoside triphosphate pyrophosphorylase (itp)
   H2O + ITP => IMP + Diphosphate + H+  (cytosol)
   Genes: k141_35_149

39. Purine-nucleoside phosphorylase (Guanosine)
   Guanosine + Phosphate => Guanine + Alpha-D-Ribose 1-phosphate  (cytosol)
   Genes: k141_31_96

40. Thymidine kinase (ATP:thymidine)
   ATP + Thymidine => ADP + DTMP + H+  (cytosol)
   Genes: k141_88_62

41. UTP cytidine 5'-phosphotransferase
   Cytidine + UTP => CMP + UDP + H+  (cytosol)
   Genes: k141_34_10

42. DCTP uridine 5'-phosphotransferase
   DCTP + Uridine => DCDP + UMP + H+  (cytosol)
   Genes: k141_34_10

43. UTP uridine 5'-phosphotransferase
   Uridine + UTP => UDP + UMP + H+  (cytosol)
   Genes: k141_34_10

44. Uridine kinase (ATP:Uridine)
   ATP + Uridine => ADP + UMP + H+  (cytosol)
   Genes: k141_34_10

45. Uridine kinase (GTP:Uridine)
   GTP + Uridine => GDP + UMP + H+  (cytosol)
   Genes: k141_34_10

46. Uridine kinase (ITP:Uridine)
   ITP + Uridine => IDP + UMP + H+  (cytosol)
   Genes: k141_34_10

47. ITP cytidine 5'-phosphotransferase
   Cytidine + ITP => CMP + IDP + H+  (cytosol)
   Genes: k141_37_126

Genes: k141_36_58, k141_13_413, k141_94_22, k141_126_149, k141_34_10, k141_25_38, k141_82_45, k141_79_185, k141_104_87, k141_126_7, k141_126_8, k141_13_106, k141_88_62, k141_31_96, k141_99_331, k141_67_72, k141_88_105, k141_13_435, k141_35_149, k141_37_126

Subsystem: Nucleotide Metabolism